Histidine metabolism in 'Nostoc azollae' 0708
Subsystem of "'Nostoc azollae' 0708" (bernardnguyen/RetSynth), a genome-scale metabolic model of 'Nostoc azollae' 0708. It holds 15 reactions and 14 genes.
The model file names no subsystems; reactions are grouped by the subsystem or pathway that their identifiers have in BiGG, VMH, KEGG or MetaCyc, so a group may be only a fragment of its pathway.

1. 5-Amino-2-oxopentanoate:2-oxoglutarate aminotransferase (rxn02320_c), EC 2.6.1.9
   2-Oxoglutarate + L-histidinol-phosphate <-> L-Glutamate + imidazole acetol-phosphate  (cytosol)
   Genes: 551115_._6_._peg_._3106

2. N-Formimino-L-glutamate formiminohydrolase (rxn01639_c), EC 3.5.3.8
   L-Glutamate + Formamide -> H2O + N-Formimino-L-glutamate  (cytosol)
   Genes: 551115_._6_._peg_._4173

3. 5-Formiminotetrahydrofolate:L-glutamate N-formiminotransferase (rxn01641_c), EC 2.1.2.5
   L-Glutamate + 5-Formiminotetrahydrofolate <-> Tetrahydrofolate + N-Formimino-L-glutamate  (cytosol)
   Genes: 551115_._6_._peg_._5015

4. 1-(5-phospho-D-ribosyl)-ATP:diphosphate phospho-alpha-D-ribosyl-transferase (rxn00789_c), EC 2.4.2.17
   ATP + PRPP -> PPi + H+ + Phosphoribosyl-ATP  (cytosol)
   Genes: 551115_._6_._peg_._1198

5. Phosphoribosyl-ATP pyrophosphohydrolase (rxn02834_c), EC 3.6.1.31
   H2O + Phosphoribosyl-ATP -> PPi + 2 H+ + Phosphoribosyl-AMP  (cytosol)
   Genes: 551115_._6_._peg_._3528 and 551115_._6_._peg_._3528

6. 1-(5-phospho-D-ribosyl)-AMP 1,6-hydrolase (rxn02835_c), EC 3.5.4.19
   H2O + Phosphoribosyl-AMP <-> phosphoribosylformiminoaicar-phosphate  (cytosol)
   Genes: 551115_._6_._peg_._3528 and 551115_._6_._peg_._3528

7. N-(5'-Phospho-D-ribosylformimino)-5-amino-1- (5''-phospho-D-ribosyl)-4-imidazolecarboxamide ketol-isomerase (rxn03175_c), EC 5.3.1.16
   H+ + phosphoribosylformiminoaicar-phosphate <-> phosphoribulosylformimino-AICAR-phosphate  (cytosol)
   Genes: 551115_._6_._peg_._3623

8. Imidazole-glycerol-3-phosphate synthase (rxn03135_c), EC 2.4.2.-, 4.1.3.-, 4.3.2.10
   L-Glutamine + phosphoribulosylformimino-AICAR-phosphate -> L-Glutamate + 2 H+ + D-erythro-imidazol-glycerol-phosphate + AICAR  (cytosol)
   Genes: 551115_._6_._peg_._2524

9. D-erythro-1-(Imidazol-4-yl)glycerol 3-phosphate hydro-lyase (rxn02473_c), EC 4.2.1.19
   D-erythro-imidazol-glycerol-phosphate -> H2O + imidazole acetol-phosphate  (cytosol)
   Genes: 551115_._6_._peg_._1441

10. L-Histidinol-phosphate phosphohydrolase (rxn02160_c), EC 3.1.3.15
   H2O + L-histidinol-phosphate -> Phosphate + L-Histidinol  (cytosol)
   Genes: 551115_._6_._peg_._41

11. L-Histidinol:NAD+ oxidoreductase (rxn02159_c), EC 1.1.1.23
   NAD + L-Histidinol <-> NADH + H+ + L-Histidinal  (cytosol)
   Genes: 551115_._6_._peg_._1392 or 551115_._6_._peg_._1392

12. L-Histidinal:NAD+ oxidoreductase (rxn00863_c), EC 1.1.1.23
   H2O + NAD + L-Histidinal -> NADH + 2 H+ + L-Histidine  (cytosol)
   Genes: 551115_._6_._peg_._1392 or 551115_._6_._peg_._1392

13. L-histidine carboxy-lyase (histamine-forming) (rxn00866_c), EC 4.1.1.22, 4.1.1.28
   H+ + L-Histidine <-> CO2 + Histamine  (cytosol)
   Genes: 551115_._6_._peg_._2273

14. N-Formyl-L-aspartate amidohydrolase (rxn00376_c), EC 3.5.1.15, 3.5.1.8
   H2O + N-Formyl-L-aspartate <-> L-Aspartate + Formate  (cytosol)
   Genes: 551115_._6_._peg_._408

15. Imidazole acetaldehyde:NAD+ oxidoreductase (rxn02853_c), EC 1.2.1.3
   H2O + NAD + Imidazole acetaldehyde -> NADH + 2 H+ + 4-Imidazoleacetate  (cytosol)
   Genes: 551115_._6_._peg_._3138 or 551115_._6_._peg_._3457